AGORA2 Escherichia coli B7A: Biotin metabolism
Organism: Escherichia coli B7A
9 reactions and 15 genes.

1. 8-amino-7-oxononanoate synthase (AOXSr), EC 2.3.1.47
   L-alanine + H+ + Pimeloyl-CoA <-> 8-Amino-7-oxononanoate + CO2 + CoA  (cytosol)
   Genes: WP_001297522.1 or WP_000524966.1 or L960_RS07825
   MetaNetX MNXR733

2. adenosylmethionine-8-amino-7-oxononanoate transaminase (AMAOTr), EC 2.6.1.62
   8-Amino-7-oxononanoate + S-Adenosyl-L-methionine <-> S-Adenosyl-4-methylthio-2-oxobutanoate + 7,8-Diaminononanoate  (cytosol)
   Genes: L960_RS07835
   MetaNetX MNXR700

3. dethiobiotin synthase (DBTS), EC 6.3.3.3
   ATP + CO2 + 7,8-Diaminononanoate -> ADP + Dethiobiotin + 3 H+ + phosphate  (cytosol)
   Genes: L960_RS04405 or L960_RS07815
   MetaNetX MNXR1455

4. Biotin synthase (BTS4), EC 2.8.1.6
   S-Adenosyl-L-methionine + Dethiobiotin + Sulfur -> Biotin + 5-Deoxyadenosine + H+ + L-methionine  (cytosol)
   Genes: L960_RS07830 or WP_000951213.1
   MetaNetX MNXR81823

5. Biotin-amide amidohydrolase (BAAH)
   Biotin amide + H2O <-> Biotin + Ammonium  (cytosol)
   Genes: WP_001295506.1 or L960_RS14300

6. Biotin sulfoxide reductase (BSORx), EC 1.-.-.-
   d-biotin d-sulfoxide + H+ + NADH -> Biotin + H2O + NAD+  (cytosol)
   Genes: L960_RS16615
   MetaNetX MNXR26767

7. Biotin sulfoxide reductase (BSORy), EC 1.-.-.-
   d-biotin d-sulfoxide + H+ + NADPH -> Biotin + H2O + NADP+  (cytosol)
   Genes: L960_RS16615
   MetaNetX MNXR26768

8. biotin-carboxyl-carrier-protein:carbon-dioxide ligase (ADP-forming) (BTNCLi)
   Holocarboxylase (biotin covalent bound to Lys residue of apoC) + ATP + Bicarbonate -> ADP + Carboxybiotin-carboxyl-carrier protein + H+ + phosphate  (cytosol)
   Genes: (L960_RS18125 and L960_RS14210 and unknown gene and L960_RS18130) or WP_000815553.1

9. Biotinidase (Biotin) (BTND1), EC 3.5.1.12
   Biocytin + H2O -> Biotin + L-lysine  (cytosol)
   Genes: WP_001295506.1 or L960_RS14300
   MetaNetX MNXR96331